# Glycerolipid metabolism - Arthrobacter sp. FB24
KEGG pathway art00561
Organism: Arthrobacter sp. FB24 (Prokaryotes > Bacteria > Actinomycetota > Arthrobacter)
Genes are placed on KEGG's reference pathway by orthology. The organism may not use every step.
Class: Metabolism > Lipid metabolism

## Reactions
  1-Acyl-sn-glycerol 3-phosphate => Phosphatidate. Phosphatidate + CoA <=> 1-Acyl-sn-glycerol 3-phosphate + Acyl-CoA (R02241, EC 2.3.1.51). Catalysed by 1-acyl-sn-glycerol-3-phosphate acyltransferase: Arth_1537, Arth_1552, Arth_2081, Arth_2516.
  sn-Glycerol 3-phosphate => Glycerol. sn-Glycerol 3-phosphate + H2O <=> Glycerol + Orthophosphate (R00841, EC 3.1.3.21). Catalysed by glycerol-1-phosphatase: Arth_1514.
  Glycerol => sn-Glycerol 3-phosphate. ATP + Glycerol <=> ADP + sn-Glycerol 3-phosphate (R00847, EC 2.7.1.30). Catalysed by glycerol kinase: Arth_1803, Arth_2248.
  1,2-Diacyl-sn-glycerol => Phosphatidate. ATP + 1,2-Diacyl-sn-glycerol <=> ADP + Phosphatidate (R02240, EC 2.7.1.107). Catalysed by diacylglycerol kinase (ATP): Arth_2734.
  Digalactosyl-diacylglycerol => 1,2-Diacyl-3-beta-D-galactosyl-sn-glycerol. Digalactosyl-diacylglycerol + H2O <=> 1,2-Diacyl-3-beta-D-galactosyl-sn-glycerol + D-Galactose (R04470, EC 3.2.1.22). Catalysed by alpha-galactosidase: Arth_3388.
  Glycerone => Glycerone phosphate. Phosphoenolpyruvate + Glycerone <=> Pyruvate + Glycerone phosphate (R01012, EC 2.7.1.121). Catalysed by phosphoenolpyruvate---glycerone phosphotransferase subunit DhaK: Arth_0172; phosphoenolpyruvate---glycerone phosphotransferase subunit DhaL: Arth_0173; phosphoenolpyruvate---glycerone phosphotransferase subunit DhaM: Arth_0174.
  D-Glyceraldehyde <=> D-Glycerate. D-Glyceraldehyde + NAD+ + H2O <=> D-Glycerate + NADH + H+ (R01752, EC 1.2.1.3). Catalysed by aldehyde dehydrogenase (NAD+): Arth_1894, Arth_2001, Arth_2364, Arth_3592.
  D-Glycerate => 2-Phospho-D-glycerate. D-Glycerate + ATP <=> 2-Phospho-D-glycerate + ADP (R08572, EC 2.7.1.165). Catalysed by glycerate 2-kinase: Arth_0123, Arth_3692.
  Glycerol <=> D-Glyceraldehyde. Glycerol + NADP+ <=> D-Glyceraldehyde + NADPH + H+ (R01041, EC 1.1.1.2). Catalysed by alcohol dehydrogenase (NADP+): Arth_0255, Arth_2634.
